# Biosynthesis of nucleotide sugars - Picosynechococcus sp. PCC 7002
KEGG pathway syp01250
Organism: Picosynechococcus sp. PCC 7002 (Prokaryotes > Bacteria > Cyanobacteriota > Picosynechococcus)
Derived from the reference map by orthology, which does not show that the pathway is active here.
Class: Pathway map

UDP-MurNAc biosynthesis, Fru-6P => UDP-MurNAc (module M00995, complete in this genome)
(1) D-Fructose 6-phosphate => D-Glucosamine 6-phosphate. L-Glutamine + D-Fructose 6-phosphate <=> L-Glutamate + D-Glucosamine 6-phosphate (R00768, EC 2.6.1.16). Catalysed by glutamine---fructose-6-phosphate transaminase (isomerizing): glmS (SYNPCC7002_A1150).
(2) D-Glucosamine 6-phosphate => alpha-D-Glucosamine 1-phosphate. alpha-D-Glucosamine 1-phosphate <=> D-Glucosamine 6-phosphate (R02060, EC 5.4.2.10). Catalysed by phosphoglucosamine mutase: glmM (SYNPCC7002_A0450).
(3) alpha-D-Glucosamine 1-phosphate => N-Acetyl-alpha-D-glucosamine 1-phosphate. Acetyl-CoA + alpha-D-Glucosamine 1-phosphate <=> CoA + N-Acetyl-alpha-D-glucosamine 1-phosphate (R05332, EC 2.3.1.157). Catalysed by bifunctional UDP-N-acetylglucosamine pyrophosphorylase / glucosamine-1-phosphate N-acetyltransferase: glmU (SYNPCC7002_A2633).
(4) N-Acetyl-alpha-D-glucosamine 1-phosphate => UDP-N-acetyl-alpha-D-glucosamine. UTP + N-Acetyl-alpha-D-glucosamine 1-phosphate <=> Diphosphate + UDP-N-acetyl-alpha-D-glucosamine (R00416, EC 2.7.7.23). Catalysed by bifunctional UDP-N-acetylglucosamine pyrophosphorylase / glucosamine-1-phosphate N-acetyltransferase: glmU.
(5) UDP-N-acetyl-alpha-D-glucosamine => UDP-N-acetyl-3-(1-carboxyvinyl)-D-glucosamine. Phosphoenolpyruvate + UDP-N-acetyl-alpha-D-glucosamine <=> UDP-N-acetyl-3-(1-carboxyvinyl)-D-glucosamine + Orthophosphate (R00660, EC 2.5.1.7). Catalysed by UDP-N-acetylglucosamine 1-carboxyvinyltransferase: murA (SYNPCC7002_A1105).
(6) UDP-N-acetyl-3-(1-carboxyvinyl)-D-glucosamine => UDP-N-acetylmuramate. UDP-N-acetylmuramate + NAD+ <=> UDP-N-acetyl-3-(1-carboxyvinyl)-D-glucosamine + NADH + H+ (R03191, EC 1.3.1.98). Catalysed by UDP-N-acetylmuramate dehydrogenase: murB (SYNPCC7002_A0104). Alternatively: UDP-N-acetylmuramate + NADP+ <=> UDP-N-acetyl-3-(1-carboxyvinyl)-D-glucosamine + NADPH + H+ (R03192, EC 1.3.1.98). Catalysed by UDP-N-acetylmuramate dehydrogenase: murB.

GDP-Man biosynthesis, Fru-6P => GDP-Man (module M01000, complete in this genome)
(1) D-Fructose 6-phosphate <=> D-Mannose 6-phosphate. D-Mannose 6-phosphate <=> D-Fructose 6-phosphate (R00772, EC 5.3.1.8). Catalysed by mannose-6-phosphate isomerase: manA (SYNPCC7002_A0008), SYNPCC7002_A2066.
(2) D-Mannose 6-phosphate <=> D-Mannose 1-phosphate (R01818, EC 5.4.2.8). Catalysed by mannose-1-phosphate guanylyltransferase / phosphomannomutase: SYNPCC7002_A0950.
(3) D-Mannose 1-phosphate => GDP-mannose. GTP + D-Mannose 1-phosphate <=> Diphosphate + GDP-mannose (R00885, EC 2.7.7.13). Catalysed by mannose-1-phosphate guanylyltransferase: SYNPCC7002_A1389; mannose-1-phosphate guanylyltransferase: SYNPCC7002_A1554; mannose-1-phosphate guanylyltransferase / phosphomannomutase: SYNPCC7002_A0950.

GDP-L-Fuc biosynthesis, GDP-Man => GDP-L-Fuc (module M01016, complete in this genome)
(1) GDP-mannose => GDP-4-dehydro-6-deoxy-D-mannose. GDP-mannose <=> GDP-4-dehydro-6-deoxy-D-mannose + H2O (R00888, EC 4.2.1.47). Catalysed by GDPmannose 4,6-dehydratase: gmd (SYNPCC7002_A2565).
(2) GDP-4-dehydro-6-deoxy-D-mannose => GDP-L-fucose. GDP-L-fucose + NADP+ <=> GDP-4-dehydro-6-deoxy-D-mannose + NADPH + H+ (R05692, EC 1.1.1.271). Catalysed by GDP-L-fucose synthase: SYNPCC7002_A2832.

UDP-Xyl/L-Ara biosynthesis, UDP-Glc => UDP-Xyl => UDP-L-Ala (module M00997, partly present)
(1) UDP-glucose => UDP-glucuronate. UDP-glucose + H2O + 2 NAD+ <=> UDP-glucuronate + 2 NADH + 2 H+ (R00286, EC 1.1.1.22). Catalysed by UDPglucose 6-dehydrogenase: SYNPCC7002_A2340.
(2) UDP-glucuronate => UDP-D-xylose. UDP-glucuronate <=> UDP-D-xylose + CO2 (R01384, EC 4.1.1.35). Catalysed by UDP-glucuronate decarboxylase: rfbB (SYNPCC7002_A2339).
(3) UDP-D-xylose <=> UDP-L-arabinose. Reaction R01473. No gene is listed for this step.

Further reactions
  D-glycero-beta-D-manno-Heptose 1,7-bisphosphate => D-glycero-beta-D-manno-Heptose 1-phosphate. D-glycero-beta-D-manno-Heptose 1,7-bisphosphate + H2O <=> D-glycero-beta-D-manno-Heptose 1-phosphate + Orthophosphate (R05647, EC 3.1.3.82). Catalysed by D-glycero-D-manno-heptose 1,7-bisphosphate phosphatase: SYNPCC7002_A1903.
  D-glycero-beta-D-manno-Heptose 1-phosphate => ADP-D-glycero-beta-D-manno-heptose. ATP + D-glycero-beta-D-manno-Heptose 1-phosphate <=> Diphosphate + ADP-D-glycero-beta-D-manno-heptose (R05644, EC 2.7.7.70). Catalysed by D-glycero-beta-D-manno-heptose 1-phosphate adenylyltransferase: SYNPCC7002_A2034.
  D-glycero-alpha-D-manno-Heptose 1,7-bisphosphate => D-glycero-alpha-D-manno-Heptose 1-phosphate. D-glycero-alpha-D-manno-Heptose 1,7-bisphosphate + H2O <=> D-glycero-alpha-D-manno-Heptose 1-phosphate + Orthophosphate (R09771, EC 3.1.3.83). Catalysed by D-glycero-D-manno-heptose 1,7-bisphosphate phosphatase: SYNPCC7002_A1903.
  1,6-Anhydro-N-acetyl-beta-muramate => N-Acetylmuramic acid 6-phosphate. ATP + 1,6-Anhydro-N-acetyl-beta-muramate + H2O <=> ADP + N-Acetylmuramic acid 6-phosphate (R12755, EC 2.7.1.170). Catalysed by anhydro-N-acetylmuramic acid kinase: SYNPCC7002_A2790.
  alpha-D-Glucose => alpha-D-Glucose 6-phosphate. ATP + alpha-D-Glucose <=> ADP + alpha-D-Glucose 6-phosphate (R01786, EC 2.7.1.2). Catalysed by glucokinase: glk (SYNPCC7002_A2438).
  UDP-N-acetyl-alpha-D-glucosamine <=> UDP-N-acetyl-D-mannosamine (R00420, EC 5.1.3.14). Catalysed by UDP-N-acetylglucosamine 2-epimerase (non-hydrolysing): SYNPCC7002_A1214.
  UDP-glucose <=> UDP-alpha-D-galactose (R00291, EC 5.1.3.2). Catalysed by UDP-glucose 4-epimerase: galE (SYNPCC7002_A1715).
  D-Glucose 1-phosphate => ADP-glucose. ATP + D-Glucose 1-phosphate <=> Diphosphate + ADP-glucose (R00948, EC 2.7.7.27). Catalysed by glucose-1-phosphate adenylyltransferase: glgC (SYNPCC7002_A0095).
  alpha-D-Glucose 6-phosphate <=> D-Fructose 6-phosphate (R13199, EC 5.3.1.9). Catalysed by glucose-6-phosphate isomerase: pgi (SYNPCC7002_A0964).
  UDP-glucose => UDP-6-sulfoquinovose. UDP-glucose + Sulfite <=> UDP-6-sulfoquinovose + H2O (R05775, EC 3.13.1.1). Catalysed by UDP-sulfoquinovose synthase: wcaG (SYNPCC7002_A0847).
  D-Fructose => D-Fructose 6-phosphate. ATP + D-Fructose <=> ADP + D-Fructose 6-phosphate (R00760, EC 2.7.1.4). Catalysed by fructokinase: PfkB family of carbohydrate kinases (SYNPCC7002_A0886).

Modules complete in this genome
  UDP-GlcNAc biosynthesis, prokaryotes, Fru-6P => UDP-GlcNAc (M00909)
  UDP-MurNAc biosynthesis, Fru-6P => UDP-MurNAc (M00995)
  GDP-L-Fuc biosynthesis, GDP-Man => GDP-L-Fuc (M01016)
  GDP-Man biosynthesis, Fru-6P => GDP-Man (M01000)
